Allantoin Degradation (Anaerobic) (SMP0666859)

Organism: Pseudomonas aeruginosa
Category: Metabolite Pathway / Metabolic
Propagated by homology from SMP0002064

Description:
Allantoin can be degraded in anaerobic conditions. The first step involves allantoin being degraded by an allantoinase resulting in an allantoate. This compound in turn is metabolized by reacting with water and 2 hydrogen ions through an allantoate amidohydrolase resulting in the release of a carbon dioxide, ammonium and an S-ureidoglycine. The latter compund is further degrades through a S-ureidoglycine aminohydrolase resulting in the release of an ammonium and an S-ureidoglycolate. S-ureidoglycolate can be metabolized into oxalurate by two different reactions. The first reactions involves a NAD driven ureidoglycolate dehydrogenase resulting in the release of a hydrogen ion , an NADH and a oxalurate. On the other hand S-ureidoglycolate can react with NADP resulting in the release of an NADPH, a hydroge ion and an oxalurate. It is hypothesized that oxalurate can interact with a phosphate and release a a carbamoyl phosphate and an oxamate. The carbamoyl phosphate can be further degraded by reacting with an ADP, and a hydrogen ion through a carbamate kinase resulting in the release of an ammonium , ATP and carbon dioxide